Lactobacillus delbrueckii subsp. jakobsenii ZN7a-9 = DSM 26046 (Tjmoutinho/Lactobacillus): Geraniol degradation
Organism: Lactobacillus delbrueckii subsp. jakobsenii
3 reactions and 1 gene.
The model file names no subsystems; reactions are grouped by the subsystem or pathway that their identifiers have in BiGG, VMH, KEGG or MetaCyc, so a group may be only a fragment of its pathway.

1. rxn07875 (rxn07875_c), EC 1.2.1.-, 1.2.1.86
   H2O + NAD + Geranial <-> NADH + 2 H+ + Geranic acid  (cytosol)
   Genes: 1217420_._5_._peg_._344

2. rxn07876 (rxn07876_c), EC 1.2.1.-
   H2O + NAD + (R)-(+)-Citronellal <-> NADH + 2 H+ + Citronellate  (cytosol)
   Genes: 1217420_._5_._peg_._344

3. rxn07885 (rxn07885_c), EC 1.2.1.-
   H2O + NAD + (S)-(-)-Citronellal <-> NADH + 2 H+ + Citronellate  (cytosol)
   Genes: 1217420_._5_._peg_._344